Citric Acid Cycle in an organism or community that the file does not name
Subsystem of target_model_Cluster15_nrps (kaist-sbml/gem), a genome-scale metabolic model of an organism or community that the file does not name. It holds 10 reactions and 21 genes.

1. fumarase (FUM), EC 4.2.1.2
   H2O + Fumarate ⇌ L-Malate  (cytoplasm)
   Genes: XNR_RS20455

2. malate dehydrogenase (MDH), EC 1.1.1.299, 1.1.1.37
   NAD+ + L-Malate ⇌ Oxaloacetate + NADH + H+  (cytoplasm)
   Genes: XNR_RS19210

3. citrate synthase (CS), EC 2.3.3.1, 2.3.3.16, 2.3.3.3
   Oxaloacetate + Acetyl-CoA + H2O → CoA + Citrate + H+  (cytoplasm)
   Genes: XNR_RS00720 or XNR_RS20940 or XNR_RS00720 or XNR_RS20940 or XNR_RS11265

4. aconitase (half-reaction A, Citrate hydro-lyase) (ACONTa), EC 4.2.1.3
   Citrate ⇌ cis-Aconitate + H2O  (cytoplasm)
   Genes: XNR_RS03845

5. aconitase (half-reaction B, Isocitrate hydro-lyase) (ACONTb), EC 4.2.1.3
   cis-Aconitate + H2O ⇌ Isocitrate  (cytoplasm)
   Genes: XNR_RS03845

6. isocitrate dehydrogenase (NADP) (ICDHyr), EC 1.1.1.42
   Isocitrate + NADP+ ⇌ 2-Oxoglutarate + CO2 + NADPH  (cytoplasm)
   Genes: XNR_RS26030

7. 2-Oxogluterate dehydrogenase (AKGDH), EC 1.2.1.52, 1.2.4.2, 1.8.1.4
   CoA + NAD+ + 2-Oxoglutarate → Succinyl-CoA + CO2 + NADH  (cytoplasm)
   Genes: (XNR_RS15155 and XNR_RS23280 and XNR_RS15220 and XNR_RS07555) or (XNR_RS28150 and XNR_RS23280) or XNR_RS03340 or XNR_RS23285 or XNR_RS19880

8. succinyl-CoA synthetase (ADP-forming) (SUCOAS), EC 6.2.1.5
   ATP + Succinate + CoA ⇌ Succinyl-CoA + Phosphate + ADP  (cytoplasm)
   Genes: (XNR_RS19145 and XNR_RS19150) or (XNR_RS19145 and XNR_RS19150)

9. 2-Oxogluterate dehydrogenase (NADP via ferredoxin) (AKGDH2)
   NADP+ + 2-Oxoglutarate + CoA → Succinyl-CoA + NADPH + CO2  (cytoplasm)
   Genes: (XNR_RS18185 and XNR_RS18190) or (XNR_RS12350 and XNR_RS18185 and XNR_RS18190)

10. Citrate lyase (CITL), EC 4.1.3.6
   Citrate → Oxaloacetate + Acetate  (cytoplasm)
   Genes: XNR_RS23995